Glycine, serine and threonine metabolism in Paenibacillus mucilaginosus 3016
Subsystem of Path2Models BMID000000141489, a genome-scale metabolic model of Paenibacillus mucilaginosus 3016. It holds 23 reactions and 34 genes.
The model assigns no subsystems; reactions are grouped by the KEGG pathway of their KEGG reaction, so a group may be only a fragment of its pathway. Arrows are two-way because the pipeline did not curate directions.

reaction | equation | compartment | EC | gene rule | PMID
MNXR30981_i: L-2,4-diaminobutyrate:2-oxoglutarate 4-aminotransferase | 2-oxoglutarate + L-2,4-diazaniumylbutyrate ⇌ L-aspartate 4-semialdehyde + L-glutamate | intracellular | 2.6.1.-, 2.6.1.76 | PM3016_4533 or PM3016_6650 | -
MNXR832_i: L-Aspartate-4-semialdehyde:NADP+ oxidoreductase (phosphorylating) | H(+) + 4-phosphonato-L-aspartic acid(2-) + NADPH ⇌ L-aspartate 4-semialdehyde + NADP(+) + phosphate | intracellular | 1.2.1.11 | PM3016_5099 | -
MNXR3044_i: L-Homoserine:NAD+ oxidoreductase | H(+) + NADH(2-) + L-aspartate 4-semialdehyde ⇌ L-homoserine zwitterion + NAD(+) | intracellular | 1.1.1.3 | PM3016_6039 | -
MNXR3047_i: ATP:L-homoserine O-phosphotransferase | H(+) + O-phosphonato-L-homoserine(2-) + ADP ⇌ ATP + L-homoserine zwitterion | intracellular | 2.7.1.39 | PM3016_5348 or PM3016_6038 | -
MNXR3045_i: L-homoserine:NADP+ oxidoreductase | H(+) + L-aspartate 4-semialdehyde + NADPH ⇌ L-homoserine zwitterion + NADP(+) | intracellular | 1.1.1.3 | PM3016_6039 | -
MNXR947_i: p-Cumic alcohol:NADP+ oxidoreductase | H2O + betaine aldehyde + NADP(+) ⇌ 2 H(+) + betaine + NADPH | intracellular | 1.2.1.8 | PM3016_6994 | -
MNXR946_i: p-cumic alcohol:NAD+ oxidoreductase | H2O + betaine aldehyde + NAD(+) ⇌ 2 H(+) + NADH(2-) + betaine | intracellular | 1.2.1.3, 1.2.1.8 | PM3016_6994 | -
MNXR949_i: Trimethylaminoacetate:L-homosysteine S-methyltransferase | homocysteine zwitterion + betaine ⇌ N,N-dimethylglycine zwitterion + L-methionine zwitterion | intracellular | 2.1.1.5 | PM3016_3162 or PM3016_3757 or PM3016_4245 or PM3016_5253 | -
MNXR4184_i: 3-Phospho-D-glycerate:NAD+ 2-oxidoreductase | H(+) + NADH(2-) + 3-phospho-hydroxypyruvate ⇌ 3-phospho-D-glycerate + NAD(+) | intracellular | 1.1.1.95 | PM3016_2987 | -
MNXR4195_i: 2-Phospho-D-glycerate 2,3-phosphomutase | 3-phospho-D-glycerate ⇌ 2-phospho-D-glycerate | intracellular | 5.4.2.1, 5.4.2.4 | PM3016_200 or PM3016_2485 or PM3016_307 or PM3016_3391 | -
MNXR2756_i: ATP:(R)-glycerate 3-phosphotransferase | H(+) + 3-phospho-D-glycerate + ADP ⇌ D-glycerate + ATP | intracellular | 2.7.1.31 | PM3016_4297 | -
MNXR2572_i: dihydrolipoylprotein:NAD+ oxidoreductase | H(+) + NADH(2-) + lipoylprotein ⇌ dihydrolipoylprotein + NAD(+) | intracellular | 1.8.1.4 | PM3016_2937 or PM3016_5959 | -
MNXR55550_i: S-aminomethyldihydrolipoylprotein:(6S)-tetrahydrofolate aminomethyltransferase (ammonia-forming) | NH4(+) + dihydrolipoylprotein + (6R)-5,10-methylenetetrahydrofolate ⇌ (6S)-5,6,7,8-tetrahydrofolate + S(8)-aminomethyldihydrolipoylprotein | intracellular | 2.1.2.10 | PM3016_6957 or PM3016_41 | -
MNXR55549_i: glycine:lipoylprotein oxidoreductase (decarboxylating and acceptor-aminomethylating) | CO(2) + S(8)-aminomethyldihydrolipoylprotein ⇌ glycine + lipoylprotein | intracellular | 1.4.4.2 | PM3016_6958 or PM3016_6959 | -
MNXR2619_i: 5,10-Methylenetetrahydrofolate:glycine hydroxymethyltransferase | (6R)-5,10-methylenetetrahydrofolate + H2O + glycine ⇌ L-serine + (6S)-5,6,7,8-tetrahydrofolate | intracellular | 2.1.2.1 | PM3016_41 or PM3016_6957 | -
MNXR4812_i: L-serine ammonia-lyase | NH4(+) + pyruvate ⇌ L-serine | intracellular | 4.2.1.13, 4.3.1.15, 4.3.1.17, 4.3.1.19 | PM3016_4450 or PM3016_4451 | -
MNXR58187_i: CDP-diacylglycerol:L-serine 3-phosphatidyltransferase | H(+) + CMP + 3-sn-phosphatidyl-L-serine ⇌ a CDP-diacylglycerol + L-serine | intracellular | 2.7.8.8 | PM3016_7096 | -
MNXR5139_i: L-serine hydro-lyase [adding 1-C-(indol-3-yl)glycerol 3-phosphate; L-tryptophan and glyceraldehyde-3-phosphate-forming] | H2O + D-glyceraldehyde 3-phosphate + L-tryptophan zwitterion ⇌ L-serine + (1S,2R)-1-C-(indol-3-yl)glycerol 3-phosphate(2-) | intracellular | 4.2.1.20 | PM3016_3039 | -
MNXR5465_i: L-Serine:glyoxylate aminotransferase | L-serine + glyoxylate ⇌ glycine + 3-hydroxypyruvate | intracellular | 2.6.1.45 | PM3016_41 | -
MNXR32268_i: 3-Phosphoserine:2-oxoglutarate aminotransferase | 2-oxoglutarate + O-phospho-L-serine ⇌ 3-phospho-hydroxypyruvate + L-glutamate | intracellular | 2.6.1.52 | PM3016_6331 | -
MNXR861_i: ATP:L-aspartate 4-phosphotransferase | ATP + L-aspartate(1-) ⇌ 4-phosphonato-L-aspartic acid(2-) + ADP | intracellular | 2.7.2.4 | PM3016_2900 or PM3016_5098 | -
MNXR5064_i: O-phospho-L-homoserine phosphate-lyase (adding water;L-threonine-forming) | O-phosphonato-L-homoserine(2-) + H2O ⇌ L-threonine zwitterion + phosphate | intracellular | 4.2.3.1, 4.2.99.2 | PM3016_1380 or PM3016_3094 or PM3016_6484 | -
MNXR8729_i: L-2,4-diaminobutanoate carboxy-lyase | H(+) + L-2,4-diazaniumylbutyrate ⇌ CO(2) + propane-1,3-diamine | intracellular | 4.1.1.86 | PM3016_6649 | -